One subsystem of Model Exported from COBRA Toolbox (hongzhonglu/yeast_GEM_multi_omics_analysis), a genome-scale metabolic model of Saccharomyces cerevisiae S288C: 72 reactions and 3 genes.

- laurate (s_1065) <-> laurate (s_2832) in the cytoplasm. laurate transport, cytoplasm-ER membrane, no gene assigned.
- myristate (s_1161) <-> myristate (s_2835) in the cytoplasm. myristate transport, cytoplasm-ER membrane, no gene assigned.
- palmitate (s_1286) <-> palmitate (s_2836) in the cytoplasm. palmitate transport, cytoplasm-ER membrane, no gene assigned.
- palmitoleate (s_1293) <-> palmitoleate (s_2837) in the cytoplasm. palmitoleate transport, cytoplasm-ER membrane, no gene assigned.
- stearate (s_1449) <-> stearate (s_2838) in the cytoplasm. stearate transport, cytoplasm-ER membrane, no gene assigned.
- oleate (s_1260) <-> oleate (s_2839) in the cytoplasm. oleate transport, cytoplasm-ER membrane, no gene assigned.
- malonyl-CoA (s_1101) <-> malonyl-CoA (s_2782) in the cytoplasm. malonyl-CoA transport, cytoplasm-ER membrane, no gene assigned.
- lauroyl-CoA (s_1073) <-> lauroyl-CoA (s_2781) in the cytoplasm. lauroyl-CoA transport, cytoplasm-ER membrane, no gene assigned.
- myristoyl-CoA (s_1176) <-> myristoyl-CoA (s_2787) in the cytoplasm. myristoyl-CoA transport, cytoplasm-ER membrane, no gene assigned.
- palmitoyl-CoA (s_1302) <-> palmitoyl-CoA (s_2789) in the cytoplasm. palmitoyl-CoA transport, cytoplasm-ER membrane, no gene assigned.
- palmitoleoyl-CoA(4-) (s_2877) <-> palmitoleoyl-CoA(4-) (s_2819) in the cytoplasm. palmitoleoyl-CoA transport, cytoplasm-ER membrane, no gene assigned.
- stearoyl-CoA (s_1454) <-> stearoyl-CoA (s_2791) in the cytoplasm. stearoyl-CoA transport, cytoplasm-ER membrane, no gene assigned.
- oleoyl-CoA (s_1262) <-> oleoyl-CoA (s_2821) in the cytoplasm. oleoyl-CoA transport, cytoplasm-ER membrane, no gene assigned.
- icosanoyl-CoA (s_2878) <-> icosanoyl-CoA (s_2793) in the cytoplasm. icosanoyl-CoA transport, cytoplasm-ER membrane, no gene assigned.
- docosanoyl-CoA (s_2880) <-> docosanoyl-CoA (s_2795) in the cytoplasm. docosanoyl-CoA transport, cytoplasm-ER membrane, no gene assigned.
- tetracosanoyl-CoA (s_1479) <-> tetracosanoyl-CoA (s_2797) in the cytoplasm. tetracosanoyl-CoA transport, cytoplasm-ER membrane, no gene assigned.
- hexacosanoyl-CoA (s_0816) <-> hexacosanoyl-CoA (s_2816) in the cytoplasm. hexacosanoyl-CoA transport, cytoplasm-ER membrane, no gene assigned.
- H+ (s_0794) <-> H+ (s_2783) in the cytoplasm. H+ transport, cytoplasm-ER membrane, no gene assigned.
- H2O (s_0803) <-> H2O (s_2808) in the cytoplasm. H2O transport, cytoplasm-ER membrane, encoded by AQY2 or AQY1.
- CO2 (s_0456) <-> CO2 (s_2784) in the cytoplasm. CO2 transport, cytoplasm-ER membrane, no gene assigned.
- CoA (s_0529) <-> CoA (s_2785) in the cytoplasm. coenzyme A transport, cytoplasm-ER membrane, no gene assigned.
- NADPH (s_1212) <-> NADPH (s_2799) in the cytoplasm. NADPH transport, cytoplasm-ER membrane, no gene assigned.
- NADP(+) (s_1207) <-> NADP(+) (s_2800) in the cytoplasm. NADP(+) transport, cytoplasm-ER membrane, no gene assigned.
- oxygen (s_1275) <-> oxygen (s_2817) in the cytoplasm. O2 transport, cytoplasm-ER membrane, no gene assigned.
- NADH (s_1203) <-> NADH (s_2818) in the cytoplasm. NADH transport, cytoplasm-ER membrane, no gene assigned.
- NAD (s_1198) <-> NAD (s_2820) in the cytoplasm. NAD transport, cytoplasm-ER membrane, no gene assigned.
- glycerol 3-phosphate (s_0767) <-> glycerol 3-phosphate (s_2934) in the cytoplasm. glycerol 3-phosphate transport, cytoplasm-ER membrane, no gene assigned.
- dihydroxyacetone phosphate (s_0629) <-> dihydroxyacetone phosphate (s_2939) in the cytoplasm. dihydroxyacetone phosphate transport, cytoplasm-ER membrane, no gene assigned.
- diphosphate (s_0633) <-> diphosphate (s_2834) in the cytoplasm. diphosphate transport, cytoplasm-ER membrane, no gene assigned.
- phosphate (s_1322) <-> phosphate (s_2966) in the cytoplasm. phosphate transport, cytoplasm-ER membrane, no gene assigned.
- CTP (s_0539) <-> CTP (s_3083) in the cytoplasm. CTP transport, cytoplasm-ER membrane, no gene assigned.
- CDP (s_0467) <-> CDP (s_3215) in the cytoplasm. CDP transport, cytoplasm-ER membrane, no gene assigned.
- CMP (s_0526) <-> CMP (s_3108) in the cytoplasm. CMP transport, cytoplasm-ER membrane, no gene assigned.
- CDP-ethanolamine (s_0474) <-> CDP-ethanolamine (s_3216) in the cytoplasm. CDP-ethanolamine transport, cytoplasm-ER membrane, no gene assigned.
- CDP-choline (s_0469) <-> CDP-choline (s_3217) in the cytoplasm. CDP-choline transport, cytoplasm-ER membrane, no gene assigned.
- ATP (s_0434) <-> ATP (s_2831) in the cytoplasm. ATP transport, cytoplasm-ER membrane, no gene assigned.
- AMP (s_0423) <-> AMP (s_2833) in the cytoplasm. AMP transport, cytoplasm-ER membrane, no gene assigned.
- L-serine (s_1039) <-> L-serine (s_3107) in the cytoplasm. L-serine transport, cytoplasm-ER membrane, encoded by GAP1.
- myo-inositol (s_1153) <-> myo-inositol (s_3117) in the cytoplasm. myo-inositol transport, cytoplasm-ER membrane, no gene assigned.
- S-adenosyl-L-methionine (s_1416) <-> S-adenosyl-L-methionine (s_3182) in the cytoplasm. S-adenosyl-L-methionine transport, cytoplasm-ER membrane, no gene assigned.
- S-adenosyl-L-homocysteine (s_1413) <-> S-adenosyl-L-homocysteine (s_3183) in the cytoplasm. S-adenosyl-L-homocysteine transport, cytoplasm-ER membrane, no gene assigned.
- episterol (s_0657) <-> episterol (s_3432) in the cytoplasm. episterol transport, cytoplasm-ER membrane, no gene assigned.
- fecosterol (s_0700) <-> fecosterol (s_3435) in the cytoplasm. fecosterol transport, cytoplasm-ER membrane, no gene assigned.
- lanosterol (s_1059) <-> lanosterol (s_3438) in the cytoplasm. lanosterol transport, cytoplasm-ER membrane, no gene assigned.
- ergosterol (s_0666) <-> ergosterol (s_3441) in the cytoplasm. ergosterol transport, cytoplasm-ER membrane, no gene assigned.
- zymosterol (s_1569) <-> zymosterol (s_3444) in the cytoplasm. zymosterol transport, cytoplasm-ER membrane, no gene assigned.
- diglyceride (1-16:0, 2-16:1) (s_3497) <-> diglyceride (1-16:0, 2-16:1) (s_2967) in the cytoplasm. diglyceride (1-16:0, 2-16:1) transport, cytoplasm-ER membrane, no gene assigned.
- diglyceride (1-16:1, 2-16:1) (s_3500) <-> diglyceride (1-16:1, 2-16:1) (s_2969) in the cytoplasm. diglyceride (1-16:1, 2-16:1) transport, cytoplasm-ER membrane, no gene assigned.
- diglyceride (1-18:0, 2-16:1) (s_3502) <-> diglyceride (1-18:0, 2-16:1) (s_2971) in the cytoplasm. diglyceride (1-18:0, 2-16:1) transport, cytoplasm-ER membrane, no gene assigned.
- diglyceride (1-18:1, 2-16:1) (s_3504) <-> diglyceride (1-18:1, 2-16:1) (s_2973) in the cytoplasm. diglyceride (1-18:1, 2-16:1) transport, cytoplasm-ER membrane, no gene assigned.
- diglyceride (1-16:0, 2-18:1) (s_3506) <-> diglyceride (1-16:0, 2-18:1) (s_2968) in the cytoplasm. diglyceride (1-16:0, 2-18:1) transport, cytoplasm-ER membrane, no gene assigned.
- diglyceride (1-16:1, 2-18:1) (s_3508) <-> diglyceride (1-16:1, 2-18:1) (s_2970) in the cytoplasm. diglyceride (1-16:1, 2-18:1) transport, cytoplasm-ER membrane, no gene assigned.
- diglyceride (1-18:0, 2-18:1) (s_3510) <-> diglyceride (1-18:0, 2-18:1) (s_2972) in the cytoplasm. diglyceride (1-18:0, 2-18:1) transport, cytoplasm-ER membrane, no gene assigned.
- diglyceride (1-18:1, 2-18:1) (s_3512) <-> diglyceride (1-18:1, 2-18:1) (s_2974) in the cytoplasm. diglyceride (1-18:1, 2-18:1) transport, cytoplasm-ER membrane, no gene assigned.
- 1-phosphatidyl-1D-myo-inositol (1-16:0, 2-16:1) (s_3545) <-> 1-phosphatidyl-1D-myo-inositol (1-16:0, 2-16:1) (s_3118) in the cytoplasm. 1-phosphatidyl-1D-myo-inositol (1-16:0, 2-16:1) transport, cytoplasm-ER membrane, no gene assigned.
- 1-phosphatidyl-1D-myo-inositol (1-16:1, 2-16:1) (s_3547) <-> 1-phosphatidyl-1D-myo-inositol (1-16:1, 2-16:1) (s_3119) in the cytoplasm. 1-phosphatidyl-1D-myo-inositol (1-16:1, 2-16:1) transport, cytoplasm-ER membrane, no gene assigned.
- 1-phosphatidyl-1D-myo-inositol (1-18:0, 2-16:1) (s_3549) <-> 1-phosphatidyl-1D-myo-inositol (1-18:0, 2-16:1) (s_3120) in the cytoplasm. 1-phosphatidyl-1D-myo-inositol (1-18:0, 2-16:1) transport, cytoplasm-ER membrane, no gene assigned.
- 1-phosphatidyl-1D-myo-inositol (1-18:1, 2-16:1) (s_3551) <-> 1-phosphatidyl-1D-myo-inositol (1-18:1, 2-16:1) (s_3121) in the cytoplasm. 1-phosphatidyl-1D-myo-inositol (1-18:1, 2-16:1) transport, cytoplasm-ER membrane, no gene assigned.
- 1-phosphatidyl-1D-myo-inositol (1-16:0, 2-18:1) (s_3553) <-> 1-phosphatidyl-1D-myo-inositol (1-16:0, 2-18:1) (s_3122) in the cytoplasm. 1-phosphatidyl-1D-myo-inositol (1-16:0, 2-18:1) transport, cytoplasm-ER membrane, no gene assigned.
- 1-phosphatidyl-1D-myo-inositol (1-16:1, 2-18:1) (s_3555) <-> 1-phosphatidyl-1D-myo-inositol (1-16:1, 2-18:1) (s_3123) in the cytoplasm. 1-phosphatidyl-1D-myo-inositol (1-16:1, 2-18:1) transport, cytoplasm-ER membrane, no gene assigned.
- 1-phosphatidyl-1D-myo-inositol (1-18:0, 2-18:1) (s_3557) <-> 1-phosphatidyl-1D-myo-inositol (1-18:0, 2-18:1) (s_3124) in the cytoplasm. 1-phosphatidyl-1D-myo-inositol (1-18:0, 2-18:1) transport, cytoplasm-ER membrane, no gene assigned.
- 1-phosphatidyl-1D-myo-inositol (1-18:1, 2-18:1) (s_3559) <-> 1-phosphatidyl-1D-myo-inositol (1-18:1, 2-18:1) (s_3125) in the cytoplasm. 1-phosphatidyl-1D-myo-inositol (1-18:1, 2-18:1) transport, cytoplasm-ER membrane, no gene assigned.
- sn-glycero-3-phosphocholine (s_3447) <-> sn-glycero-3-phosphocholine (s_1433) in the cytoplasm. sn-glycero-3-phosphocholine transport, ER membrane-cytoplasm, no gene assigned.
- ergosterol ester backbone (s_3709) <-> ergosterol ester backbone (s_0672) in the cytoplasm. ergosterol ester transport, ER membrane-cytoplasm, no gene assigned. pseudo-reaction part of the SLIMEr formalism (PR #112); units in mg/gDWh
- phosphatidyl-L-serine backbone (s_3710) <-> phosphatidyl-L-serine backbone (s_1337) in the cytoplasm. phosphatidyl-L-serine transport, ER membrane-cytoplasm, no gene assigned. pseudo-reaction part of the SLIMEr formalism (PR #112); units in mg/gDWh
- phosphatidylcholine backbone (s_3711) <-> phosphatidylcholine backbone (s_1346) in the cytoplasm. phosphatidylcholine transport, ER membrane-cytoplasm, no gene assigned. pseudo-reaction part of the SLIMEr formalism (PR #112); units in mg/gDWh
- phosphatidylethanolamine backbone (s_3712) <-> phosphatidylethanolamine backbone (s_1351) in the cytoplasm. phosphatidylethanolamine transport, ER membrane-cytoplasm, no gene assigned. pseudo-reaction part of the SLIMEr formalism (PR #112); units in mg/gDWh
- triglyceride backbone (s_3713) <-> triglyceride backbone (s_1524) in the cytoplasm. triglyceride transport, ER membrane-cytoplasm, no gene assigned. pseudo-reaction part of the SLIMEr formalism (PR #112); units in mg/gDWh
- phosphatidate backbone (s_3730) -> phosphatidate backbone (s_3731) in the cytoplasm. phosphatidate transport, no gene assigned. pseudo-reaction part of the SLIMEr formalism (PR #112); units in mg/gDWh
- diglyceride backbone (s_3732) -> diglyceride backbone (s_3733) in the cytoplasm. diglyceride transport, no gene assigned. pseudo-reaction part of the SLIMEr formalism (PR #112); units in mg/gDWh
- sn-2-acyl-1-lysophosphatidylinositol backbone (s_3734) -> sn-2-acyl-1-lysophosphatidylinositol backbone (s_3735) in the cytoplasm. sn-2-acyl-1-lysophosphatidylinositol transport, no gene assigned. pseudo-reaction part of the SLIMEr formalism (PR #112); units in mg/gDWh
- ATP (s_0434) + ADP (s_3987) <-> ADP (s_0394) + ATP (s_2831) in the cytoplasm. ATP transport, no gene assigned.

Subsystem: Transport [c, erm]